A KEGG organism pathway
Organism: Nelumbo nucifera (sacred lotus) (Eukaryotes > Plants > Eudicots > Lotus family) (part 4 of 6)
Genes are placed on KEGG's reference pathway by orthology. The organism may not use every step.

[Further reactions]
* 3-Cyano-L-alanine <=> L-Aspartate. 3-Cyano-L-alanine + 2 H2O <=> L-Aspartate + Ammonia (R00486, EC 3.5.5.4). Catalysed by beta-cyano-L-alanine hydratase/nitrilase: 104589516, 104597484, 104601345, 104603451.
* L-Aspartate <=> Oxaloacetate. L-Aspartate + 2-Oxoglutarate <=> Oxaloacetate + L-Glutamate (R00355, EC 2.6.1.1). Catalysed by aspartate aminotransferase, chloroplastic: ASP5; aspartate aminotransferase, cytoplasmic: 104592600, 104595171; aspartate aminotransferase, mitochondrial: 104589736, 104597204, 104602468.
* Oxaloacetate <=> Phosphoenolpyruvate. ATP + Oxaloacetate <=> ADP + Phosphoenolpyruvate + CO2 (R00341, EC 4.1.1.49). Catalysed by phosphoenolpyruvate carboxykinase (ATP): 104595577, 104610545.
* Pyruvate <=> Phosphoenolpyruvate. ATP + Pyruvate <=> ADP + Phosphoenolpyruvate (R00200, EC 2.7.1.40). Catalysed by pyruvate kinase: 104587381, 104591283, 104591309, 104597708, PKP-BETA1 (104600275), 104603994, 104604215, 104606028, 104610148, 104610149, PKP3 (104610400), 104611174, 104611302, 104612526, PKP-ALPHA (104613264).
* Pyruvate <=> Acetyl-CoA. Pyruvate + CoA + NAD+ <=> Acetyl-CoA + CO2 + NADH + H+ (R00209, EC 1.2.1.104). Catalysed by pyruvate dehydrogenase E1 component subunit alpha: 104593397, 104596102, 104607993; pyruvate dehydrogenase E1 component subunit beta: 104590786, 104591799, 104592796, 104605406; dihydrolipoyl dehydrogenase: 104593915, 104593916, 104598802, 104605099; pyruvate dehydrogenase E2 component (dihydrolipoyllysine-residue acetyltransferase): 104586674, LTA3 (104587351), EMB3003 (104596764), 104600658, LTA2 (104601757).
* L-Phenylalanine <=> N-Hydroxy-L-phenylalanine. L-Phenylalanine + Oxygen + [Reduced NADPH---hemoprotein reductase] <=> N-Hydroxy-L-phenylalanine + [Oxidized NADPH---hemoprotein reductase] + H2O (R09579, EC 1.14.14.40). Catalysed by phenylalanine N-monooxygenase: CYP79A2.
* N-Hydroxy-L-phenylalanine <=> N,N-Dihydroxy-L-phenylalanine. N-Hydroxy-L-phenylalanine + Oxygen + [Reduced NADPH---hemoprotein reductase] <=> N,N-Dihydroxy-L-phenylalanine + [Oxidized NADPH---hemoprotein reductase] + H2O (R09580, EC 1.14.14.40). Catalysed by phenylalanine N-monooxygenase: CYP79A2.
* N,N-Dihydroxy-L-phenylalanine <=> (E)-Phenylacetaldoxime. N,N-Dihydroxy-L-phenylalanine <=> (E)-Phenylacetaldoxime + CO2 + H2O (R09581, EC 1.14.14.40). Catalysed by phenylalanine N-monooxygenase: CYP79A2.
* Caffeate <=> Caffeoyl-CoA. ATP + Caffeate + CoA <=> AMP + Diphosphate + Caffeoyl-CoA (R01943, EC 6.2.1.12). Catalysed by 4-coumarate--CoA ligase: 104592940, 104592941, 104599133, 104599134, 104600350, 104600409, 104603180, 104604518, 104611494, ACOS5.
* Caffeate <=> Ferulate. S-Adenosyl-L-methionine + Caffeate <=> S-Adenosyl-L-homocysteine + Ferulate (R03366, EC 2.1.1.68). Catalysed by caffeic acid 3-O-methyltransferase / acetylserotonin O-methyltransferase / flavone 3'-O-methyltransferase: OMT1, 104590656, 104596816, 104601399, 104604834.
* Ferulate <=> Feruloyl-CoA. ATP + Ferulate + CoA <=> AMP + Diphosphate + Feruloyl-CoA (R02194, EC 6.2.1.12). Catalysed by 4-coumarate--CoA ligase: 104592940, 104592941, 104599133, 104599134, 104600350, 104600409, 104603180, 104604518, 104611494, ACOS5.
* 5-Hydroxyferuloyl-CoA <=> 5-Hydroxyconiferaldehyde. 5-Hydroxyferuloyl-CoA + NADPH + H+ <=> 5-Hydroxyconiferaldehyde + CoA + NADP+ (R06569, EC 1.2.1.44). Catalysed by cinnamoyl-CoA reductase: 104603320, 104610717.
* 5-Hydroxyconiferaldehyde <=> 5-Hydroxyconiferyl alcohol. 5-Hydroxyconiferaldehyde + NADPH + H+ <=> 5-Hydroxyconiferyl alcohol + NADP+ (R06570, EC 1.1.1.195). Catalysed by cinnamyl-alcohol dehydrogenase: 104586226, 104590534, 104603648, 104607310.
* 5-Hydroxyconiferyl alcohol <=> Sinapyl alcohol. 5-Hydroxyconiferyl alcohol + S-Adenosyl-L-methionine <=> Sinapyl alcohol + S-Adenosyl-L-homocysteine (R06577, EC 2.1.1.68). Catalysed by caffeic acid 3-O-methyltransferase / acetylserotonin O-methyltransferase / flavone 3'-O-methyltransferase: OMT1, 104590656, 104596816, 104601399, 104604834.
* Sinapyl alcohol <=> Syringyl lignin (R03919, EC 1.11.1.7). Catalysed by peroxidase: 104585678, 104585679, 104585680, 104586872, 104587005, 104587423, 104589275, 104589739, 104589740, 104589787, 104589788, 104589835, 104591740, 104591960, 104592414, 104592432, 104592873, 104593117, 104593923, 104593959, 104593960, 104594802, 104594809, 104595436, 104595607, 104595611, 104595750, 104597205, 104597207, 104597208, 104597209, 104597211, 104597564, 104597565, 104597566, 104597816, 104598179, 104599472, 104599521, 104599594, 104599981, 104599982, 104599983, 104600008, 104600009, 104600106, 104600479, 104602003, 104602004, 104602469, 104602472, 104602473, 104602474, 104602477, 104602662, 104603563, 104603565, PER64 (104603652), 104604497, 104604899, 104604900, 104604901, 104604902, 104605041, 104605405, 104605423, 104605427, 104606414, 104606996, 104606997, 104606998, 104607115, 104607212, 104607639, 104607954, 104608049, 104608335, 104608469, 104608654, 104610566, 104610567, 104610571, CP (104610931), 104611642, 104612805, 104613174, 109114727; peroxiredoxin 6: 104607108, 104611250.
* 5-Hydroxyferuloyl-CoA <=> Sinapoyl-CoA. 5-Hydroxyferuloyl-CoA + S-Adenosyl-L-methionine <=> Sinapoyl-CoA + S-Adenosyl-L-homocysteine (R06578, EC 2.1.1.104). Catalysed by caffeoyl-CoA O-methyltransferase: 104601739, 104606654, 104611136, 104611137.
* Feruloyl-CoA <=> 6-Hydroxyferuloyl-CoA. Feruloyl-CoA + 2-Oxoglutarate + Oxygen <=> 6-Hydroxyferuloyl-CoA + Succinate + CO2 (R11549, EC 1.14.11.61). Catalysed by feruloyl-CoA 6-hydroxylase: 104612098.
* Scopoletin <=> Fraxetin. Scopoletin + 2-Oxoglutarate + Oxygen <=> Fraxetin + Succinate + CO2 (R12222, EC 1.14.11.60). Catalysed by scopoletin 8-hydroxylase: 104603880, 104609462.
* Fraxetin <=> Sideretin. Fraxetin + [Reduced NADPH---hemoprotein reductase] + Oxygen <=> Sideretin + [Oxidized NADPH---hemoprotein reductase] + H2O (R12223, EC 1.14.14.164). Catalysed by fraxetin 5-hydroxylase: 104594945, 104602643.
* Ferulate <=> 5-Hydroxyferulic acid. Ferulate + NADPH + H+ + Oxygen <=> 5-Hydroxyferulic acid + NADP+ + H2O (R07440, EC 1.14.13.-). Catalysed by ferulate-5-hydroxylase: 104602031, 104607532.
* 5-Hydroxyferulic acid <=> Sinapate. S-Adenosyl-L-methionine + 5-Hydroxyferulic acid <=> S-Adenosyl-L-homocysteine + Sinapate (R02379, EC 2.1.1.68). Catalysed by caffeic acid 3-O-methyltransferase / acetylserotonin O-methyltransferase / flavone 3'-O-methyltransferase: OMT1, 104590656, 104596816, 104601399, 104604834.
* Sinapate <=> Sinapoyl-CoA. ATP + Sinapate + CoA <=> AMP + Diphosphate + Sinapoyl-CoA (R02221, EC 6.2.1.12). Catalysed by 4-coumarate--CoA ligase: 104592940, 104592941, 104599133, 104599134, 104600350, 104600409, 104603180, 104604518, 104611494, ACOS5.
* 5-Hydroxyferulic acid <=> 5-Hydroxyferuloyl-CoA. 5-Hydroxyferulic acid + CoA + ATP <=> 5-Hydroxyferuloyl-CoA + AMP + Diphosphate (R06583, EC 6.2.1.12). Catalysed by 4-coumarate--CoA ligase: 104592940, 104592941, 104599133, 104599134, 104600350, 104600409, 104603180, 104604518, 104611494, ACOS5.
* L-Tyrosine <=> 3,4-Dihydroxy-L-phenylalanine. Oxygen + 2 L-Tyrosine <=> 2 3,4-Dihydroxy-L-phenylalanine (R00031, EC 1.10.3.1). Catalysed by polyphenol oxidase: 104586461, PPOA (104588895), 104595657, 104601839.
* 3,4-Dihydroxy-L-phenylalanine <=> Dopamine. 3,4-Dihydroxy-L-phenylalanine <=> Dopamine + CO2 (R02080, EC 4.1.1.28). Catalysed by aromatic-L-amino-acid/L-tryptophan decarboxylase: 104588789, AAS, 104607790, 104610815, 104612241.
* (S)-Norlaudanosoline <=> (S)-6-O-Methylnorlaudanosoline. S-Adenosyl-L-methionine + (S)-Norlaudanosoline <=> S-Adenosyl-L-homocysteine + (S)-6-O-Methylnorlaudanosoline (R05214, EC 2.1.1.128). Catalysed by (RS)-norcoclaurine 6-O-methyltransferase: 104587969, 104590844, 104590845, 104607696.
* Dopamine <=> 3,4-Dihydroxyphenylacetaldehyde. Dopamine + H2O + Oxygen <=> 3,4-Dihydroxyphenylacetaldehyde + Ammonia + Hydrogen peroxide (R04300, EC 1.4.3.21). Catalysed by primary-amine oxidase: 104591482, 104593101, 104596514, 104602256, 104611496.
* L-Tyrosine <=> 3-(4-Hydroxyphenyl)pyruvate. L-Tyrosine + 2-Oxoglutarate <=> 3-(4-Hydroxyphenyl)pyruvate + L-Glutamate (R00734, EC 2.6.1.1, 2.6.1.5, 2.6.1.9). Catalysed by aspartate aminotransferase, chloroplastic: ASP5; tyrosine aminotransferase: 104592560, 104599456, 104599457, 104608160; histidinol-phosphate aminotransferase: 104588574; aspartate aminotransferase, cytoplasmic: 104592600, 104595171; aspartate aminotransferase, mitochondrial: 104589736, 104597204, 104602468; bifunctional aspartate aminotransferase and glutamate/aspartate-prephenate aminotransferase: 104600083, 104605921.
* L-Tyrosine <=> Tyramine. L-Tyrosine <=> Tyramine + CO2 (R00736, EC 4.1.1.28). Catalysed by aromatic-L-amino-acid/L-tryptophan decarboxylase: 104588789, AAS, 104607790, 104610815, 104612241.
* Caffeic aldehyde <=> Caffeoyl-CoA. Caffeic aldehyde + CoA + NADP+ <=> Caffeoyl-CoA + NADPH + H+ (R01941, EC 1.2.1.44). Catalysed by cinnamoyl-CoA reductase: 104603320, 104610717.
* Caffeic aldehyde <=> Caffeyl alcohol. Caffeic aldehyde + NADPH + H+ <=> Caffeyl alcohol + NADP+ (R06571, EC 1.1.1.195). Catalysed by cinnamyl-alcohol dehydrogenase: 104586226, 104590534, 104603648, 104607310.
* Caffeyl alcohol <=> Coniferyl alcohol. Caffeyl alcohol + S-Adenosyl-L-methionine <=> Coniferyl alcohol + S-Adenosyl-L-homocysteine (R06575, EC 2.1.1.68). Catalysed by caffeic acid 3-O-methyltransferase / acetylserotonin O-methyltransferase / flavone 3'-O-methyltransferase: OMT1, 104590656, 104596816, 104601399, 104604834.
* Coniferyl alcohol <=> Guaiacyl lignin (R02596, EC 1.11.1.7). Catalysed by peroxidase: 104585678, 104585679, 104585680, 104586872, 104587005, 104587423, 104589275, 104589739, 104589740, 104589787, 104589788, 104589835, 104591740, 104591960, 104592414, 104592432, 104592873, 104593117, 104593923, 104593959, 104593960, 104594802, 104594809, 104595436, 104595607, 104595611, 104595750, 104597205, 104597207, 104597208, 104597209, 104597211, 104597564, 104597565, 104597566, 104597816, 104598179, 104599472, 104599521, 104599594, 104599981, 104599982, 104599983, 104600008, 104600009, 104600106, 104600479, 104602003, 104602004, 104602469, 104602472, 104602473, 104602474, 104602477, 104602662, 104603563, 104603565, PER64, 104604497, 104604899, 104604900, 104604901, 104604902, 104605041, 104605405, 104605423, 104605427, 104606414, 104606996, 104606997, 104606998, 104607115, 104607212, 104607639, 104607954, 104608049, 104608335, 104608469, 104608654, 104610566, 104610567, 104610571, CP, 104611642, 104612805, 104613174, 109114727; peroxiredoxin 6: 104607108, 104611250.
* Coniferyl alcohol <=> 5-Hydroxyconiferyl alcohol. Coniferyl alcohol + NADPH + H+ + Oxygen <=> 5-Hydroxyconiferyl alcohol + NADP+ + H2O (R06573, EC 1.14.13.-). Catalysed by ferulate-5-hydroxylase: 104602031, 104607532.
* Caffeic aldehyde <=> Coniferyl aldehyde. Caffeic aldehyde + S-Adenosyl-L-methionine <=> Coniferyl aldehyde + S-Adenosyl-L-homocysteine (R06574, EC 2.1.1.68). Catalysed by caffeic acid 3-O-methyltransferase / acetylserotonin O-methyltransferase / flavone 3'-O-methyltransferase: OMT1, 104590656, 104596816, 104601399, 104604834.
* Coniferyl aldehyde <=> Ferulate. Coniferyl aldehyde + H2O + NAD+ <=> Ferulate + NADH + H+ (R05700, EC 1.2.1.68). Catalysed by coniferyl-aldehyde dehydrogenase: 104592609, 104595225, 104595226.
* Coniferyl aldehyde <=> Ferulate. Coniferyl aldehyde + H2O + NADP+ <=> Ferulate + NADPH + H+ (R05701, EC 1.2.1.68). Catalysed by coniferyl-aldehyde dehydrogenase: 104592609, 104595225, 104595226.
* 4-Coumaryl alcohol <=> p-Hydroxyphenyl lignin (R04007, EC 1.11.1.7). Catalysed by peroxidase: 104585678, 104585679, 104585680, 104586872, 104587005, 104587423, 104589275, 104589739, 104589740, 104589787, 104589788, 104589835, 104591740, 104591960, 104592414, 104592432, 104592873, 104593117, 104593923, 104593959, 104593960, 104594802, 104594809, 104595436, 104595607, 104595611, 104595750, 104597205, 104597207, 104597208, 104597209, 104597211, 104597564, 104597565, 104597566, 104597816, 104598179, 104599472, 104599521, 104599594, 104599981, 104599982, 104599983, 104600008, 104600009, 104600106, 104600479, 104602003, 104602004, 104602469, 104602472, 104602473, 104602474, 104602477, 104602662, 104603563, 104603565, PER64, 104604497, 104604899, 104604900, 104604901, 104604902, 104605041, 104605405, 104605423, 104605427, 104606414, 104606996, 104606997, 104606998, 104607115, 104607212, 104607639, 104607954, 104608049, 104608335, 104608469, 104608654, 104610566, 104610567, 104610571, CP, 104611642, 104612805, 104613174, 109114727; peroxiredoxin 6: 104607108, 104611250.
* 5-O-Caffeoylshikimic acid <=> Caffeate. 5-O-Caffeoylshikimic acid + H2O <=> Caffeate + Shikimate (R10701, EC 3.1.1.-). Catalysed by caffeoylshikimate esterase: 104594659, LYSOPL2 (104595302), 104598938, 104602091, 104602105.
* Sinapoyl aldehyde <=> Sinapoyl-CoA. Sinapoyl aldehyde + CoA + NADP+ <=> Sinapoyl-CoA + NADPH + H+ (R02220, EC 1.2.1.44). Catalysed by cinnamoyl-CoA reductase: 104603320, 104610717.
* Sinapoyl aldehyde <=> Sinapate. Sinapoyl aldehyde + NAD+ + H2O <=> Sinapate + NADH + H+ (R07441, EC 1.2.1.68). Catalysed by coniferyl-aldehyde dehydrogenase: 104592609, 104595225, 104595226.
* Sinapoyl aldehyde <=> Sinapate. Sinapoyl aldehyde + NADP+ + H2O <=> Sinapate + NADPH + H+ (R07442, EC 1.2.1.68). Catalysed by coniferyl-aldehyde dehydrogenase: 104592609, 104595225, 104595226.
* Geranylgeranyl diphosphate <=> Phytyl diphosphate. Geranylgeranyl diphosphate + 3 H+ + 3 NADPH <=> Phytyl diphosphate + 3 NADP+ (R02063, EC 1.3.1.83). Catalysed by geranylgeranyl diphosphate/geranylgeranyl-bacteriochlorophyllide a reductase: 104602940.
* Geranylgeranyl diphosphate <=> all-trans-Nonaprenyl diphosphate. Geranylgeranyl diphosphate + 5 Isopentenyl diphosphate <=> all-trans-Nonaprenyl diphosphate + 5 Diphosphate (R09251, EC 2.5.1.85). Catalysed by all-trans-nonaprenyl-diphosphate synthase: 104585964, 104610500.
* ent-7alpha-Hydroxykaur-16-en-19-oic acid <=> 6beta,7beta-Dihydroxykaurenoic acid. ent-7alpha-Hydroxykaur-16-en-19-oic acid + [Reduced NADPH---hemoprotein reductase] + Oxygen <=> 6beta,7beta-Dihydroxykaurenoic acid + [Oxidized NADPH---hemoprotein reductase] + H2O (R06296, EC 1.14.14.107). Catalysed by ent-kaurenoic acid monooxygenase: 104606451, 104610396.
* all-trans-Neurosporene <=> beta-Zeacarotene (R04801, EC 5.5.1.19). Catalysed by lycopene beta-cyclase: LYC.
* Dimethylallyl diphosphate <=> tRNA containing 6-isopentenyladenosine. Dimethylallyl diphosphate + tRNA adenine <=> Diphosphate + tRNA containing 6-isopentenyladenosine (R01122, EC 2.5.1.75). Catalysed by tRNA dimethylallyltransferase: IPT2 (104599687), IPT9 (104613085).
* cis-Zeatin <=> O-beta-D-Glucopyranosyl-cis-zeatin. UDP-glucose + cis-Zeatin <=> UDP + O-beta-D-Glucopyranosyl-cis-zeatin (R07260, EC 2.4.1.215). Catalysed by cis-zeatin O-glucosyltransferase: 104606284, 104613426, 104613427, 104613428.
* Dimethylallyl diphosphate <=> N6-(delta2-Isopentenyl)-adenosine 5'-monophosphate. Dimethylallyl diphosphate + AMP <=> Diphosphate + N6-(delta2-Isopentenyl)-adenosine 5'-monophosphate (R04038, EC 2.5.1.27). Catalysed by adenylate dimethylallyltransferase (cytokinin synthase): 104596425, 104602154, 104602941, 104612639.
* N6-(delta2-Isopentenyl)-adenosine 5'-monophosphate <=> trans-Zeatin riboside monophosphate. N6-(delta2-Isopentenyl)-adenosine 5'-monophosphate + [Reduced NADPH---hemoprotein reductase] + Oxygen <=> trans-Zeatin riboside monophosphate + [Oxidized NADPH---hemoprotein reductase] + H2O (R08055). Catalysed by cytokinin trans-hydroxylase: 104601870, 104602968.
* N6-(Delta2-Isopentenyl)-adenine <=> Adenine. N6-(Delta2-Isopentenyl)-adenine + H2O + Acceptor <=> Adenine + 3-Methyl-2-butenal + Reduced acceptor (R05708, EC 1.5.99.12). Catalysed by cytokinin dehydrogenase: 104586639, 104590176, 104590177, 104595411, 104595590, CKX7 (104600585), 104600703, 104606255, 104610555, 104613458.
* Dimethylallyl diphosphate <=> Isopentenyladenosine-5'-triphosphate. Dimethylallyl diphosphate + ATP <=> Isopentenyladenosine-5'-triphosphate + Diphosphate (R08051, EC 2.5.1.112). Catalysed by adenylate dimethylallyltransferase (cytokinin synthase): 104596425, 104602154, 104602941, 104612639.
* Isopentenyladenosine-5'-triphosphate <=> trans-Zeatin riboside triphosphate. Isopentenyladenosine-5'-triphosphate + [Reduced NADPH---hemoprotein reductase] + Oxygen <=> trans-Zeatin riboside triphosphate + [Oxidized NADPH---hemoprotein reductase] + H2O (R08053). Catalysed by cytokinin trans-hydroxylase: 104601870, 104602968.
* Dimethylallyl diphosphate <=> 1-Hydroxy-2-methyl-2-butenyl 4-diphosphate. Dimethylallyl diphosphate + 2 Oxidized ferredoxin + H2O <=> 1-Hydroxy-2-methyl-2-butenyl 4-diphosphate + 2 Reduced ferredoxin + 2 H+ (R08210, EC 1.17.7.4). Catalysed by 4-hydroxy-3-methylbut-2-en-1-yl diphosphate reductase: HDR.
* Menaquinone <=> Menaquinol. Menaquinone + H+ + NADH <=> Menaquinol + NAD+ (R02964, EC 1.6.5.2). Catalysed by NAD(P)H dehydrogenase (quinone): 104585721, 104588185, 104595758, 104596956, 104604972.
* Phylloquinol <=> Phylloquinone. Phylloquinone + NADH + H+ <=> Phylloquinol + NAD+ (R03816, EC 1.6.5.2). Catalysed by NAD(P)H dehydrogenase (quinone): 104585721, 104588185, 104595758, 104596956, 104604972.
* L-Glutamate <=> 2-Oxoglutarate. 2 L-Glutamate + NAD+ <=> L-Glutamine + 2-Oxoglutarate + NADH + H+ (R00093, EC 1.4.1.14). Catalysed by glutamate synthase (NADH): 104600364, 104604004.
* 2-Oxoglutarate <=> Succinyl-CoA. 2-Oxoglutarate + CoA + NAD+ <=> Succinyl-CoA + CO2 + NADH + H+ (R08549, EC 1.2.1.105). Catalysed by 2-oxoglutarate dehydrogenase E1 component: 104599289, 104602773, 104608852, 104611994; dihydrolipoyl dehydrogenase: 104593915, 104593916, 104598802, 104605099; 2-oxoglutarate dehydrogenase E2 component (dihydrolipoamide succinyltransferase): 104588306, 104596619, 104598431.
* L-Glutamate <=> L-Glutamyl 5-phosphate. ATP + L-Glutamate <=> ADP + L-Glutamyl 5-phosphate (R00239, EC 2.7.2.11). Catalysed by delta-1-pyrroline-5-carboxylate synthetase: 104601951.
* L-Glutamate <=> N-Acetyl-L-glutamate. Acetyl-CoA + L-Glutamate <=> CoA + N-Acetyl-L-glutamate (R00259, EC 2.3.1.1). Catalysed by glutamate N-acetyltransferase / amino-acid N-acetyltransferase: 104594597; amino-acid N-acetyltransferase: 104608575.
* N-Acetyl-L-glutamate <=> N-Acetyl-L-glutamate 5-phosphate. ATP + N-Acetyl-L-glutamate <=> ADP + N-Acetyl-L-glutamate 5-phosphate (R02649, EC 2.7.2.8). Catalysed by acetylglutamate kinase: NAGK (104602394).
* Uroporphyrinogen I <=> Coproporphyrinogen I. Uroporphyrinogen I <=> Coproporphyrinogen I + 4 CO2 (R04972, EC 4.1.1.37). Catalysed by uroporphyrinogen decarboxylase: HEME1, HEME2.
* Coproporphyrinogen III <=> Coproporphyrin III. Coproporphyrinogen III + 3 Oxygen <=> Coproporphyrin III + 3 Hydrogen peroxide (R04178, EC 1.3.3.15). Catalysed by protoporphyrinogen/coproporphyrinogen III oxidase: 104585578, HEMG2.
* Protoporphyrin <=> Magnesium protoporphyrin. ATP + Protoporphyrin + Magnesium cation + H2O <=> ADP + Orthophosphate + Magnesium protoporphyrin + 2 H+ (R03877, EC 6.6.1.1). Catalysed by magnesium chelatase subunit H: 104585878, GUN5 (104589963); magnesium chelatase subunit D: ALB1 (104589578); magnesium chelatase subunit I: 104591883.
* Magnesium protoporphyrin <=> Magnesium protoporphyrin monomethyl ester. S-Adenosyl-L-methionine + Magnesium protoporphyrin <=> S-Adenosyl-L-homocysteine + Magnesium protoporphyrin monomethyl ester (R04237, EC 2.1.1.11). Catalysed by magnesium-protoporphyrin O-methyltransferase: CHLM (104592756).
* Magnesium protoporphyrin monomethyl ester <=> 13(1)-Hydroxy-magnesium-protoporphyrin IX 13-monomethyl ester. Magnesium protoporphyrin monomethyl ester + NADPH + H+ + Oxygen <=> 13(1)-Hydroxy-magnesium-protoporphyrin IX 13-monomethyl ester + NADP+ + H2O (R06265, EC 1.14.13.81). Catalysed by magnesium-protoporphyrin IX monomethyl ester (oxidative) cyclase: CRD1 (104593560).
* 13(1)-Hydroxy-magnesium-protoporphyrin IX 13-monomethyl ester <=> 13(1)-Oxo-magnesium-protoporphyrin IX 13-monomethyl ester. 13(1)-Hydroxy-magnesium-protoporphyrin IX 13-monomethyl ester + NADPH + H+ + Oxygen <=> 13(1)-Oxo-magnesium-protoporphyrin IX 13-monomethyl ester + NADP+ + 2 H2O (R06266, EC 1.14.13.81). Catalysed by magnesium-protoporphyrin IX monomethyl ester (oxidative) cyclase: CRD1.
* 13(1)-Oxo-magnesium-protoporphyrin IX 13-monomethyl ester <=> Divinylprotochlorophyllide. 13(1)-Oxo-magnesium-protoporphyrin IX 13-monomethyl ester + NADPH + H+ + Oxygen <=> Divinylprotochlorophyllide + NADP+ + 2 H2O (R06267, EC 1.14.13.81). Catalysed by magnesium-protoporphyrin IX monomethyl ester (oxidative) cyclase: CRD1.
* Heme <=> Heme O. Heme + H2O + trans,trans-Farnesyl diphosphate <=> Heme O + Diphosphate (R07411, EC 2.5.1.141). Catalysed by heme o synthase: COX10 (104606446).
* Heme O <=> Heme A. Heme O + H2O + 2 Acceptor <=> Heme A + 2 Reduced acceptor (R07412, EC 1.17.99.9). Catalysed by heme a synthase: COX15 (104608280).
* Heme <=> Biliverdin. Heme + 6 Reduced ferredoxin + 3 Oxygen + 6 H+ <=> Biliverdin + Fe2+ + CO + 6 Oxidized ferredoxin + 3 H2O (R11579, EC 1.14.15.20). Catalysed by heme oxygenase (biliverdin-producing, ferredoxin): TED4 (104592431).
* 3-Phospho-D-glycerate <=> 3-Phospho-D-glyceroyl phosphate. ATP + 3-Phospho-D-glycerate <=> ADP + 3-Phospho-D-glyceroyl phosphate (R01512, EC 2.7.2.3). Catalysed by phosphoglycerate kinase: 104595091, 104606042, 104610834.
* 3-Phospho-D-glycerate <=> 3-Phosphonooxypyruvate. 3-Phospho-D-glycerate + NAD+ <=> 3-Phosphonooxypyruvate + NADH + H+ (R01513, EC 1.1.1.95). Catalysed by D-3-phosphoglycerate dehydrogenase / 2-oxoglutarate reductase: 104588138, 104603133, 104607170.
* L-Serine <=> Pyruvate. L-Serine <=> Pyruvate + Ammonia (R00220, EC 4.3.1.19). Catalysed by threonine dehydratase: OMR1 (104587183).
* L-Serine <=> O-Phospho-L-serine. O-Phospho-L-serine + H2O <=> L-Serine + Orthophosphate (R00582, EC 3.1.3.3). Catalysed by phosphoserine phosphatase: 104598170, 104599196.
* O-Phospho-L-serine <=> 3-Phosphonooxypyruvate. O-Phospho-L-serine + 2-Oxoglutarate <=> 3-Phosphonooxypyruvate + L-Glutamate (R04173, EC 2.6.1.52). Catalysed by phosphoserine aminotransferase: 104604143.
* L-Cystathionine <=> L-Homocysteine. L-Cystathionine + H2O <=> L-Homocysteine + Ammonia + Pyruvate (R01286, EC 4.4.1.13). Catalysed by cysteine-S-conjugate beta-lyase: 104606033, 104611306.
* 2-(2'-Methylthio)ethylmalic acid <=> 3-(2'-Methylthio)ethylmalic acid (R08620, EC 4.2.1.170). Catalysed by 3-isopropylmalate/(R)-2-methylmalate dehydratase large subunit: IIL1, 104602875.
* 2-Oxo-5-methylthiopentanoic acid <=> Homomethionine. 2-Oxo-5-methylthiopentanoic acid + L-Amino acid <=> Homomethionine + 2-Oxo acid (R08622, EC 2.6.1.-). Catalysed by branched-chain amino acid aminotransferase: 104589134, 104607281, 104613172.
* L-Homocysteine <=> L-Methionine. 5-Methyltetrahydropteroyltri-L-glutamate + L-Homocysteine <=> Tetrahydropteroyltri-L-glutamate + L-Methionine (R04405, EC 2.1.1.14). Catalysed by 5-methyltetrahydropteroyltriglutamate--homocysteine methyltransferase: 104586745, 104590884, 104604132.
* L-Homocysteine <=> L-Methionine. S-Methyl-L-methionine + L-Homocysteine <=> 2 L-Methionine (R11063, EC 2.1.1.10). Catalysed by homocysteine S-methyltransferase: 104596590, 104596905, 104598641, 104601878, 104602967.
* 2-Phospho-D-glycerate <=> Phosphoenolpyruvate. 2-Phospho-D-glycerate <=> Phosphoenolpyruvate + H2O (R00658, EC 4.2.1.11). Catalysed by enolase 1/2/3: 104587589, 104597028, 104597800, 104600649, ENOC (104601180), 104611838, 104612508.
* 2-Phospho-D-glycerate <=> 3-Phospho-D-glycerate (R01518, EC 5.4.2.11, 5.4.2.12). Catalysed by 2,3-bisphosphoglycerate-dependent phosphoglycerate mutase: 104600104; 2,3-bisphosphoglycerate-independent phosphoglycerate mutase: 104612943; 2,3-bisphosphoglycerate-dependent phosphoglycerate mutase: 104605586.
* Ammonia <=> L-Glutamine. L-Glutamine + H2O <=> L-Glutamate + Ammonia (R00256, EC 6.3.5.5). Catalysed by carbamoyl-phosphate synthase large subunit: 104588652, 104594765, 104600938; carbamoyl-phosphate synthase small subunit: CARA.
* L-Proline <=> (S)-1-Pyrroline-5-carboxylate. L-Proline + NAD+ <=> (S)-1-Pyrroline-5-carboxylate + NADH + H+ (R01248, EC 1.5.1.2). Catalysed by pyrroline-5-carboxylate reductase: P5CR (104608871).
* L-Proline <=> (S)-1-Pyrroline-5-carboxylate. L-Proline + NADP+ <=> (S)-1-Pyrroline-5-carboxylate + NADPH + H+ (R01251, EC 1.5.1.2). Catalysed by pyrroline-5-carboxylate reductase: P5CR.
* L-Proline <=> (S)-1-Pyrroline-5-carboxylate. L-Proline + Quinone <=> (S)-1-Pyrroline-5-carboxylate + Hydroquinone (R01253, EC 1.5.5.2). Catalysed by proline dehydrogenase: 104597806, 104600582.
* ATP + Glycerol <=> ADP + sn-Glycerol 3-phosphate (R00847, EC 2.7.1.30). Catalysed by glycerol kinase: 104588607, 104592538.
* Links sn-Glycerol 3-phosphate and Glycerol. sn-Glycerol 3-phosphate + H2O <=> Glycerol + Orthophosphate (R00841, EC 3.1.3.21). Catalysed by (DL)-glycerol-3-phosphatase: GS1 (104599191).
* ADP <=> ATP. ATP + H2O <=> ADP + Orthophosphate (R00086, EC 3.6.1.15, 3.6.1.5). Catalysed by apyrase: 104589665, 104597560, 104598126; nucleoside-triphosphatase: 104603772; apyrase: 104589842.
* Links 1-Acylglycerol and Glycerol. 1-Acylglycerol + H2O <=> Glycerol + Fatty acid (R01351, EC 3.1.1.23). Catalysed by acylglycerol lipase: 104589237, 104593574, 104594794, 104602943, 104607254, 104607619, 104612561.
* Links D-Glyceraldehyde and D-Glycerate. D-Glyceraldehyde + NAD+ + H2O <=> D-Glycerate + NADH + H+ (R01752, EC 1.2.1.3). Catalysed by aldehyde dehydrogenase (NAD+): 104587549, 104593233, 104602015, 104603467, 104605787, 104607546, 104607896; aldehyde dehydrogenase family 7 member A1: ALDH7B4.
* Links Triacylglycerol and 1,2-Diacyl-sn-glycerol. Triacylglycerol + H2O <=> 1,2-Diacyl-sn-glycerol + Fatty acid (R02250, EC 3.1.1.3). Catalysed by TAG lipase / steryl ester hydrolase / phospholipase A2 / LPA acyltransferase: 104608865, 104612009.
* 1,2-Diacyl-sn-glycerol <=> Phosphatidate. Phosphatidate + H2O <=> 1,2-Diacyl-sn-glycerol + Orthophosphate (R02239, EC 3.1.3.4). Catalysed by phosphatidate phosphatase LPIN: 104594673, 104599243, 104606026; diacylglycerol diphosphate phosphatase / phosphatidate phosphatase: 104606652, 104607946, 104611249, 104613307, 104613308.
* Phosphatidylserine <=> Phosphatidylethanolamine. Phosphatidylserine <=> Phosphatidylethanolamine + CO2 (R02055, EC 4.1.1.65). Catalysed by phosphatidylserine decarboxylase: 104599579, PSD1 (104602382).
* Phosphatidylethanolamine <=> Phosphatidate. Phosphatidylethanolamine + H2O <=> Ethanolamine + Phosphatidate (R02051, EC 3.1.4.4). Catalysed by phospholipase D1/2: 104588555, 104589011, 104592439, 104595387, 104596208, 104598883, PLDEPSILON (104600747), 104603678, PLDDELTA (104604314), 104608337, 104608338, 104608339, 104613327, 104613359; phospholipase D3/4: 104603276, 104610752.
* Phosphatidate <=> CDP-diacylglycerol. CTP + Phosphatidate <=> Diphosphate + CDP-diacylglycerol (R01799, EC 2.7.7.41). Catalysed by phosphatidate cytidylyltransferase: 104598544, 104606527.
* Phosphatidylcholine <=> Phosphatidate. Phosphatidylcholine + H2O <=> Phosphatidate + Choline (R01310, EC 3.1.4.4). Catalysed by phospholipase D1/2: 104588555, 104589011, 104592439, 104595387, 104596208, 104598883, PLDEPSILON, 104603678, PLDDELTA, 104608337, 104608338, 104608339, 104613327, 104613359; phospholipase D3/4: 104603276, 104610752.
* Phosphatidate <=> 1-Acyl-sn-glycerol 3-phosphate. Phosphatidate + CoA <=> 1-Acyl-sn-glycerol 3-phosphate + Acyl-CoA (R02241, EC 2.3.1.51). Catalysed by 1-acyl-sn-glycerol-3-phosphate acyltransferase: 104597385; lysocardiolipin and lysophospholipid acyltransferase: 104590141, 104595775; lysophospholipid acyltransferase: 104596170, 104612706; lysophosphatidic acid acyltransferase / lysophosphatidylinositol acyltransferase: 104597462, 104603427; TAG lipase / steryl ester hydrolase / phospholipase A2 / LPA acyltransferase: 104608865, 104612009.
* Phosphatidylcholine <=> 1,2-Diacyl-sn-glycerol. Phosphatidylcholine + H2O <=> 1,2-Diacyl-sn-glycerol + Choline phosphate (R01312, EC 3.1.4.3). Catalysed by phospholipase C: 104585628, 104585630, 104591750, NPC1 (104596943), 104598241, 104606085, 104608763, 104608764, 104611342.
* 1,2-Diacyl-sn-glycerol <=> Phosphatidate. ATP + 1,2-Diacyl-sn-glycerol <=> ADP + Phosphatidate (R02240, EC 2.7.1.107). Catalysed by diacylglycerol kinase (ATP): 104586711, 104587031, DGK1 (104597980), 104599078, 104605706, 104609638, 104612253.
* Links 1,2-Diacyl-sn-glycerol and Triacylglycerol. Phospholipid + 1,2-Diacyl-sn-glycerol <=> Lysophospholipid + Triacylglycerol (R05333, EC 2.3.1.158). Catalysed by phospholipid:diacylglycerol acyltransferase: 104600613, 104609357, 104612529.
* Links Triacylglycerol and 1,2-Diacyl-sn-glycerol. Triacylglycerol + CoA <=> 1,2-Diacyl-sn-glycerol + Acyl-CoA (R02251, EC 2.3.1.20). Catalysed by diacylglycerol O-acyltransferase 1: TAG1 (104586668); diacylglycerol O-acyltransferase 2, plant: 104606872, 104606873; diacylglycerol O-acyltransferase 3, plant: DGAT3 (104586047), 104607168, 104607169; diacylglycerol/phytol O-acyltransferase: 104585974, 104591807.

The pathway described above: Biosynthesis of secondary metabolites - Nelumbo nucifera (sacred lotus)
KEGG pathway nnu01110
